Parabacteroides merdae ATCC 43184 (cgj-tang/MAMBO_MCMC_run): NAD Metabolism
Organism: Parabacteroides merdae ATCC 43184
4 reactions and 4 genes.
The model file names no subsystems; reactions are grouped by the subsystem or pathway that their identifiers have in BiGG, VMH, KEGG or MetaCyc, so a group may be only a fragment of its pathway.

1. L-aspartate oxidase (ASPO7), EC 1.4.3.16
   L-aspartate(1-) + FMN → Reduced FMN + H+ + Iminoaspartate  (cytosol)
   Genes: 411477.4.peg.2642 [g130]

2. NAD synthase (glutamine-hydrolysing) (NADS2), EC 6.3.5.1
   ATP + Deamino-NAD+ + L-glutamine + H2O → AMP + L-glutamate(1-) + H+ + NAD+ + Diphosphate  (cytosol)
   Genes: 0000000.0.peg.2202 [g443]

3. purine-nucleoside phosphorylase (PNP), EC 3.4.2.1
   phosphate + N-Ribosylnicotinamide ⇌ H+ + Nicotinamide + alpha-D-Ribose 1-phosphate  (cytosol)
   Genes: 0000000.0.peg.1059 [g232] or 0000000.0.peg.2958 [g233]

4. nucleotide phosphatase (NP1_r), EC 2.4.2.1
   H+ + Nicotinate + alpha-D-Ribose 1-phosphate ⇌ Nicotinate D-ribonucleoside + phosphate  (cytosol)
   Genes: 0000000.0.peg.1059 [g232] or 0000000.0.peg.2958 [g233]

Genes: 411477.4.peg.2642, 0000000.0.peg.2202, 0000000.0.peg.1059, 0000000.0.peg.2958